One subsystem of Pseudomonas_aeruginosa_F34365_SEED_model (liaochen1988/Source_code_for_Pseudomonas_Metabolomics_Paper), a genome-scale metabolic model of Pseudomonas aeruginosa: 7 reactions and 3 genes.
The model file names no subsystems; reactions are grouped by the subsystem or pathway that their identifiers have in BiGG, VMH, KEGG or MetaCyc, so a group may be only a fragment of its pathway.

1. flavonoid,NADPH:oxygen oxidoreductase (3'-hydroxylating), EC 1.14.13.21
   NADPH + O2 + H+ + Garbanzol ⇌ H2O + NADP + Fustin  (cytosol_0)
   Genes: fig|287.6616.peg.4368

2. flavonoid,NADPH:oxygen oxidoreductase (3'-hydroxylating), EC 1.14.13.21, 1.14.13.88
   NADPH + O2 + H+ + Aromadendrin ⇌ H2O + NADP + Taxifolin  (cytosol_0)
   Genes: fig|287.6616.peg.4368

3. flavonoid,NADPH:oxygen oxidoreductase (3'-hydroxylating), EC 1.14.13.21
   NADPH + O2 + H+ + Liquiritigenin ⇌ H2O + NADP + Butin  (cytosol_0)
   Genes: fig|287.6616.peg.4368

4. malonyl-CoA:4-coumaroyl-CoA malonyltransferase (cyclizing, reducing), EC 1.3.1.-, 2.3.1.170, 2.3.1.74
   NADPH + 4 H+ + 3 Malonyl-CoA + 4-Coumaroyl-CoA ⇌ H2O + NADP + 4 CoA + 3 CO2 + Isoliquiritigenin  (cytosol_0)
   Genes: fig|287.6616.peg.1450 or fig|287.6616.peg.238

5. flavonoid,NADPH:oxygen oxidoreductase (3'-hydroxylating), EC 1.14.13.21, 1.14.13.88
   NADPH + O2 + H+ + Naringenin ⇌ H2O + NADP + Eriodictyol  (cytosol_0)
   Genes: fig|287.6616.peg.4368

6. flavonoid,NADPH:oxygen oxidoreductase (3'-hydroxylating), EC 1.14.13.21
   NADPH + O2 + H+ + Apigenin ⇌ H2O + NADP + Luteolin  (cytosol_0)
   Genes: fig|287.6616.peg.4368

7. flavonoid,NADPH:oxygen oxidoreductase (3'-hydroxylating), EC 1.14.13.21
   NADPH + O2 + Luteolin ⇌ H2O + NADP + Quercetin  (cytosol_0)
   Genes: fig|287.6616.peg.4368

Subsystem: Flavonoid biosynthesis